Valine, leucine and isoleucine degradation in Lactobacillus sp. UMNPBX19
Subsystem of Lactobacillus sp. UMNPBX19 (Tjmoutinho/Lactobacillus), a genome-scale metabolic model of Lactobacillus sp. UMNPBX19. It holds 4 reactions and 1 gene.
The model file names no subsystems; reactions are grouped by the subsystem or pathway that their identifiers have in BiGG, VMH, KEGG or MetaCyc, so a group may be only a fragment of its pathway.

reaction | equation | compartment | EC | gene rule | PMID
rxn00676_c: acetyl-CoA:propanoyl-CoA 2-C-acetyltransferase | Acetyl-CoA + Propionyl-CoA <-> CoA + 2-Methylacetoacetyl-CoA | cytosol | 2.3.1.16, 2.3.1.9 | 2042028_._3_._peg_._1617 | -
rxn01575_c: L-Isoleucine:2-oxoglutarate aminotransferase | 2-Oxoglutarate + L-Isoleucine -> L-Glutamate + 3MOP | cytosol | 2.6.1.42 | - | -
rxn00804_c: L-leucine:NAD+ oxidoreductase(deaminating) | H2O + NAD + L-Leucine -> NADH + NH3 + H+ + 4MOP | cytosol | 1.4.1.9 | - | -
rxn00806_c: L-Leucine:2-oxoglutarate aminotransferase | 2-Oxoglutarate + L-Leucine -> L-Glutamate + 4MOP | cytosol | 2.6.1.42, 2.6.1.6, 2.6.1.67 | - | -